# Phosphatidylethanolamine Biosynthesis PE(22:2(13Z,16Z)/20:4(5Z,8Z,11Z,14Z)) (PW133282)

Organism: Mus musculus
Category: Metabolic
Propagated by homology from PW016582

## Summary
Phosphatidylethanolamines (PE) are a class of phospholipids that incorporate a phosphoric acid headgroup into a diacylglycerol backbone. They are the second most abundant phospholipid in eukaryotic cell membranes, and contrary to phosphatidylcholine, it is concentrated with phosphatidylserine in the cell membrane's inner leaflet. In Homo sapiens, there exist two phosphatidylethanolamine biosynthesis pathways. In the visualization, all enzymes that are dark green in colour are membrane-localized. The first pathway synthesizes phosphatidylethanolamine from ethanolamine via the Kennedy pathway. First, the cytosol-localized enzyme choline/ethanolamine kinase catalyzes the conversion of choline into phosphocholine. Second, choline-phosphate cytidylyltransferase, localized to the endoplasmic reticulum membrane, catalyzes the conversion of phosphocholine to CDP-choline. Last, choline/ethanolaminephosphotransferase catalyzes phosphatidylcholine biosynthesis from CDP-choline. It requires either magnesium or manganese ions as cofactors. Phosphatidylethanolamine is also synthesized from phosphatidylserine at the mitochondrial inner membrane by phosphatidylserine decarboxylase. Phosphatidylserine, itself, is synthesized using a base-exchange reaction with phosphatidylcholine. This reaction is catalyzed by phosphatidylserine synthase which is located in the endoplasmic reticulum membrane.

## Proteins
Ethanolamine-phosphate cytidylyltransferase (Pcyt2, Q922E4)

## Metabolites
Adenosine diphosphate; Adenosine triphosphate; Carbon dioxide; CDP-ethanolamine; Choline; Cytidine monophosphate; Cytidine triphosphate; DG(22:2(13Z,16Z)/20:4(5Z,8Z,11Z,14Z)/0:0); Ethanolamine; Hydrogen Ion; L-Serine; O-Phosphoethanolamine; PC(22:2(13Z,16Z)/20:4(5Z,8Z,11Z,14Z)); PE(22:2(13Z,16Z)/20:4(5Z,8Z,11Z,14Z)); Phosphatidylcholine; PS(22:2(13Z,16Z)/20:4(5Z,8Z,11Z,14Z)); Pyrophosphate

## Reactions among these elements
1. Ethanolamine + Adenosine triphosphate => O-Phosphoethanolamine + Adenosine diphosphate + Hydrogen Ion; catalyst: Choline/ethanolamine kinase (Chka)
2. Cytidine triphosphate + O-Phosphoethanolamine => Pyrophosphate + CDP-ethanolamine; catalyst: Ethanolamine-phosphate cytidylyltransferase (Pcyt2)
3. CDP-ethanolamine + DG(22:2(13Z,16Z)/20:4(5Z,8Z,11Z,14Z)/0:0) => Cytidine monophosphate + PE(22:2(13Z,16Z)/20:4(5Z,8Z,11Z,14Z)); catalyst: Choline/ethanolaminephosphotransferase
4. PC(22:2(13Z,16Z)/20:4(5Z,8Z,11Z,14Z)) + L-Serine => Choline + PS(22:2(13Z,16Z)/20:4(5Z,8Z,11Z,14Z)); catalyst: Phosphatidylserine synthase
5. PS(22:2(13Z,16Z)/20:4(5Z,8Z,11Z,14Z)) => PE(22:2(13Z,16Z)/20:4(5Z,8Z,11Z,14Z)) + Carbon dioxide; catalyst: Phosphatidylserine decarboxylase